A KEGG organism pathway
Organism: Prunus dulcis (almond) (Eukaryotes > Plants > Eudicots > Rose family)
Projected from a reference pathway through KEGG orthologs, so not all of it need apply to this organism.
Only part of this genome's gene assignments is listed here. (part 3 of 13)

Reaction sequence 15 (genes listed for only part of it)
(3) S-Adenosylmethioninamine <=> 5'-Methylthioadenosine. S-Adenosylmethioninamine + Putrescine <=> 5'-Methylthioadenosine + Spermidine (R01920, EC 2.5.1.16). Catalysed by spermidine synthase: 117618615, 117629102, 117629912.
(4) 5'-Methylthioadenosine <=> 5-Methylthio-D-ribose. 5'-Methylthioadenosine + H2O <=> Adenine + 5-Methylthio-D-ribose (R01401, EC 3.2.2.16). Catalysed by 5'-methylthioadenosine nucleosidase: 117636434, 117636436.
(5) 5-Methylthio-D-ribose <=> S-Methyl-5-thio-D-ribose 1-phosphate. ATP + 5-Methylthio-D-ribose <=> ADP + S-Methyl-5-thio-D-ribose 1-phosphate (R04143, EC 2.7.1.100). Catalysed by 5-methylthioribose kinase: 117634439, 117637093.
(6) S-Methyl-5-thio-D-ribose 1-phosphate <=> S-Methyl-5-thio-D-ribulose 1-phosphate (R04420, EC 5.3.1.23). Catalysed by methylthioribose-1-phosphate isomerase: 117635608.
(7) S-Methyl-5-thio-D-ribulose 1-phosphate <=> 2,3-Diketo-5-methylthiopentyl-1-phosphate. S-Methyl-5-thio-D-ribulose 1-phosphate <=> 2,3-Diketo-5-methylthiopentyl-1-phosphate + H2O (R07392, EC 4.2.1.109). Catalysed by methylthioribulose 1-phosphate dehydratase / enolase-phosphatase E1: 117624476.
(8) 2,3-Diketo-5-methylthiopentyl-1-phosphate <=> 2-Hydroxy-3-keto-5-methylthiopentenyl-1-phosphate. Reaction R07393.
(9) 2-Hydroxy-3-keto-5-methylthiopentenyl-1-phosphate <=> 1,2-Dihydroxy-5-(methylthio)pent-1-en-3-one. Reaction R07394.
- Alternative to steps 8-9: 2,3-Diketo-5-methylthiopentyl-1-phosphate <=> 1,2-Dihydroxy-5-(methylthio)pent-1-en-3-one. 2,3-Diketo-5-methylthiopentyl-1-phosphate + H2O <=> 1,2-Dihydroxy-5-(methylthio)pent-1-en-3-one + Orthophosphate (R07395, EC 3.1.3.77). Catalysed by methylthioribulose 1-phosphate dehydratase / enolase-phosphatase E1: 117624476.
(10) 1,2-Dihydroxy-5-(methylthio)pent-1-en-3-one <=> 4-Methylthio-2-oxobutanoic acid. 1,2-Dihydroxy-5-(methylthio)pent-1-en-3-one + Oxygen <=> 4-Methylthio-2-oxobutanoic acid + Formate (R07364, EC 1.13.11.54). Catalysed by 1,2-dihydroxy-3-keto-5-methylthiopentene dioxygenase: 117613845, 117631699.
(11) 4-Methylthio-2-oxobutanoic acid => L-Methionine. 4-Methylthio-2-oxobutanoic acid + L-Glutamate <=> L-Methionine + 2-Oxoglutarate (R07396, EC 2.6.1.5). Catalysed by tyrosine aminotransferase: 117613186, 117623311, 117624312. Alternatively: L-Glutamine + 4-Methylthio-2-oxobutanoic acid <=> 2-Oxoglutaramate + L-Methionine (R12507, EC 2.6.1.117). Catalysed by L-glutamine---4-(methylsulfanyl)-2-oxobutanoate aminotransferase: 117613965.

Reaction sequence 16 (genes listed for only part of it)
(1) Chorismate <=> Isochorismate (R01717, EC 5.4.4.2). Catalysed by menaquinone-specific isochorismate synthase: 117626987; isochorismate synthase / 2-succinyl-5-enolpyruvyl-6-hydroxy-3-cyclohexene-1-carboxylate synthase / 2-succinyl-6-hydroxy-2,4-cyclohexadiene-1-carboxylate synthase / o-succinylbenzoate synthase: 117614419.
(2) Isochorismate <=> 2-Succinyl-5-enolpyruvyl-6-hydroxy-3-cyclohexene-1-carboxylate. Isochorismate + 2-Oxoglutarate <=> 2-Succinyl-5-enolpyruvyl-6-hydroxy-3-cyclohexene-1-carboxylate + CO2 (R08165, EC 2.2.1.9). Catalysed by isochorismate synthase / 2-succinyl-5-enolpyruvyl-6-hydroxy-3-cyclohexene-1-carboxylate synthase / 2-succinyl-6-hydroxy-2,4-cyclohexadiene-1-carboxylate synthase / o-succinylbenzoate synthase: 117614419.
(3) 2-Succinyl-5-enolpyruvyl-6-hydroxy-3-cyclohexene-1-carboxylate <=> (1R,6R)-6-Hydroxy-2-succinylcyclohexa-2,4-diene-1-carboxylate. 2-Succinyl-5-enolpyruvyl-6-hydroxy-3-cyclohexene-1-carboxylate <=> (1R,6R)-6-Hydroxy-2-succinylcyclohexa-2,4-diene-1-carboxylate + Pyruvate (R08166, EC 4.2.99.20). Catalysed by isochorismate synthase / 2-succinyl-5-enolpyruvyl-6-hydroxy-3-cyclohexene-1-carboxylate synthase / 2-succinyl-6-hydroxy-2,4-cyclohexadiene-1-carboxylate synthase / o-succinylbenzoate synthase: 117614419.
(4) (1R,6R)-6-Hydroxy-2-succinylcyclohexa-2,4-diene-1-carboxylate <=> 2-Succinylbenzoate. 2-Succinylbenzoate + H2O <=> (1R,6R)-6-Hydroxy-2-succinylcyclohexa-2,4-diene-1-carboxylate (R04031, EC 4.2.1.113). Catalysed by isochorismate synthase / 2-succinyl-5-enolpyruvyl-6-hydroxy-3-cyclohexene-1-carboxylate synthase / 2-succinyl-6-hydroxy-2,4-cyclohexadiene-1-carboxylate synthase / o-succinylbenzoate synthase: 117614419.
(5) 2-Succinylbenzoate <=> 2-Succinylbenzoyl-CoA. ATP + 2-Succinylbenzoate + CoA <=> AMP + Diphosphate + 2-Succinylbenzoyl-CoA (R04030, EC 6.2.1.26). Catalysed by o-succinylbenzoate---CoA ligase: 117624472.
(6) 2-Succinylbenzoyl-CoA <=> 1,4-Dihydroxy-2-naphthoyl-CoA. 2-Succinylbenzoyl-CoA <=> 1,4-Dihydroxy-2-naphthoyl-CoA + H2O (R07263, EC 4.1.3.36). Catalysed by naphthoate synthase: 117616781.
(7) 1,4-Dihydroxy-2-naphthoyl-CoA <=> 1,4-Dihydroxy-2-naphthoate. 1,4-Dihydroxy-2-naphthoyl-CoA + H2O <=> 1,4-Dihydroxy-2-naphthoate + CoA (R07262, EC 3.1.2.28). Catalysed by 1,4-dihydroxy-2-naphthoyl-CoA hydrolase: 117627082, 117627083.
(8) 1,4-Dihydroxy-2-naphthoate <=> 2-Carboxy-1,4-naphthoquinone. Reaction R12254.
(9) 2-Carboxy-1,4-naphthoquinone + Phytyl diphosphate <=> 2-Phytyl-1,4-naphthoquinone. Phytyl diphosphate + 2-Carboxy-1,4-naphthoquinone <=> 2-Phytyl-1,4-naphthoquinone + Diphosphate + CO2 (R12255, EC 2.5.1.130). Catalysed by 2-carboxy-1,4-naphthoquinone phytyltransferase: 117638183.
(10) 2-Phytyl-1,4-naphthoquinone <=> Demethylphylloquinol. 2-Phytyl-1,4-naphthoquinone + NADPH + H+ <=> Demethylphylloquinol + NADP+ (R11061, EC 1.6.5.12). Catalysed by demethylphylloquinone reductase: 117628767.
(11) Demethylphylloquinol <=> Phylloquinol. Demethylphylloquinol + S-Adenosyl-L-methionine <=> Phylloquinol + S-Adenosyl-L-homocysteine (R04994, EC 2.1.1.329). Catalysed by demethylphylloquinol methyltransferase: 117612274.

Reaction sequence 17
(1) GTP <=> 2,5-Diamino-6-(5-phospho-D-ribosylamino)pyrimidin-4(3H)-one. GTP + 4 H2O <=> Formate + 2,5-Diamino-6-(5-phospho-D-ribosylamino)pyrimidin-4(3H)-one + 2 Orthophosphate (R00425, EC 3.5.4.25). Catalysed by 3,4-dihydroxy 2-butanone 4-phosphate synthase / GTP cyclohydrolase II: 117631897, 117632339, 117636837.
(2) 2,5-Diamino-6-(5-phospho-D-ribosylamino)pyrimidin-4(3H)-one <=> 5-Amino-6-(5'-phosphoribosylamino)uracil. 2,5-Diamino-6-(5-phospho-D-ribosylamino)pyrimidin-4(3H)-one + H2O <=> 5-Amino-6-(5'-phosphoribosylamino)uracil + Ammonia (R03459, EC 3.5.4.26). Catalysed by diaminohydroxyphosphoribosylaminopyrimidine deaminase / 5-amino-6-(5-phosphoribosylamino)uracil reductase: 117619948, 117632667.
(3) 5-Amino-6-(5'-phosphoribosylamino)uracil <=> 5-Amino-6-(5'-phospho-D-ribitylamino)uracil. 5-Amino-6-(5'-phospho-D-ribitylamino)uracil + NADP+ <=> 5-Amino-6-(5'-phosphoribosylamino)uracil + NADPH + H+ (R03458, EC 1.1.1.193). Catalysed by diaminohydroxyphosphoribosylaminopyrimidine deaminase / 5-amino-6-(5-phosphoribosylamino)uracil reductase: 117619948, 117632667.
(4) 5-Amino-6-(5'-phospho-D-ribitylamino)uracil <=> 5-Amino-6-(1-D-ribitylamino)uracil. 5-Amino-6-(5'-phospho-D-ribitylamino)uracil + H2O <=> 5-Amino-6-(1-D-ribitylamino)uracil + Orthophosphate (R07280, EC 3.1.3.104). Catalysed by FMN hydrolase / 5-amino-6-(5-phospho-D-ribitylamino)uracil phosphatase: 117631763; 5-amino-6-(5-phospho-D-ribitylamino)uracil phosphatase: 117628552.
(5) New starting compound: D-Ribulose 5-phosphate <=> L-3,4-Dihydroxybutan-2-one 4-phosphate. D-Ribulose 5-phosphate <=> L-3,4-Dihydroxybutan-2-one 4-phosphate + Formate (R07281, EC 4.1.99.12). Catalysed by 3,4-dihydroxy 2-butanone 4-phosphate synthase / GTP cyclohydrolase II: 117631897, 117632339, 117636837.
(6) 5-Amino-6-(1-D-ribitylamino)uracil + L-3,4-Dihydroxybutan-2-one 4-phosphate <=> 6,7-Dimethyl-8-(D-ribityl)lumazine. 5-Amino-6-(1-D-ribitylamino)uracil + L-3,4-Dihydroxybutan-2-one 4-phosphate <=> 6,7-Dimethyl-8-(D-ribityl)lumazine + 2 H2O + Orthophosphate (R04457, EC 2.5.1.78). Catalysed by 6,7-dimethyl-8-ribityllumazine synthase: 117634501.
(7) 6,7-Dimethyl-8-(D-ribityl)lumazine <=> Riboflavin. 2 6,7-Dimethyl-8-(D-ribityl)lumazine <=> Riboflavin + 5-Amino-6-(1-D-ribitylamino)uracil (R00066, EC 2.5.1.9). Catalysed by riboflavin synthase: 117623312.
(8) Riboflavin <=> FMN. ATP + Riboflavin <=> ADP + FMN (R00549, EC 2.7.1.26). Catalysed by riboflavin kinase / FMN hydrolase: 117622833, 117630932, 117637912.
(9) FMN <=> FAD. ATP + FMN <=> Diphosphate + FAD (R00161, EC 2.7.7.2). Catalysed by FAD synthetase: 117613962.

Reaction sequence 18
(1) L-Leucine <=> 4-Methyl-2-oxopentanoate. L-Leucine + 2-Oxoglutarate <=> 4-Methyl-2-oxopentanoate + L-Glutamate (R01090, EC 2.6.1.42). Catalysed by branched-chain amino acid aminotransferase: 117616444, 117631131, 117638154, 117638834.
(2) 4-Methyl-2-oxopentanoate + Enzyme N6-(lipoyl)lysine => [Dihydrolipoyllysine-residue (2-methylpropanoyl)transferase] S-(3-methylbutanoyl)dihydrolipoyllysine. 4-Methyl-2-oxopentanoate + Thiamin diphosphate <=> 3-Methyl-1-hydroxybutyl-ThPP + CO2 (R07601, EC 1.2.4.4). Catalysed by 2-oxoisovalerate dehydrogenase E1 component subunit alpha: 117624094; 2-oxoisovalerate dehydrogenase E1 component subunit beta: 117630026. Then: 3-Methyl-1-hydroxybutyl-ThPP + Enzyme N6-(lipoyl)lysine <=> [Dihydrolipoyllysine-residue (2-methylpropanoyl)transferase] S-(3-methylbutanoyl)dihydrolipoyllysine + Thiamin diphosphate (R07602, EC 1.2.4.4). Catalysed by 2-oxoisovalerate dehydrogenase E1 component subunit alpha: 117624094; 2-oxoisovalerate dehydrogenase E1 component subunit beta: 117630026.
(3) [Dihydrolipoyllysine-residue (2-methylpropanoyl)transferase] S-(3-methylbutanoyl)dihydrolipoyllysine <=> 3-Methylbutanoyl-CoA + Enzyme N6-(dihydrolipoyl)lysine. 3-Methylbutanoyl-CoA + Enzyme N6-(dihydrolipoyl)lysine <=> CoA + [Dihydrolipoyllysine-residue (2-methylpropanoyl)transferase] S-(3-methylbutanoyl)dihydrolipoyllysine (R04097, EC 2.3.1.168). Catalysed by 2-oxoisovalerate dehydrogenase E2 component (dihydrolipoyl transacylase): 117616757.
(4) Enzyme N6-(dihydrolipoyl)lysine <=> Enzyme N6-(lipoyl)lysine. Enzyme N6-(dihydrolipoyl)lysine + NAD+ <=> Enzyme N6-(lipoyl)lysine + NADH + H+ (R07618, EC 1.8.1.4). Catalysed by dihydrolipoyl dehydrogenase: 117616079, 117630502.
(5) From the product of step 3: 3-Methylbutanoyl-CoA <=> 3-Methylcrotonyl-CoA. 3-Methylbutanoyl-CoA + FAD <=> 3-Methylcrotonyl-CoA + FADH2 (R04095, EC 1.3.8.4, 1.3.8.7). Catalysed by acyl-CoA dehydrogenase: 117616725, 117616771; isovaleryl-CoA dehydrogenase: 117632567.
(6) 3-Methylcrotonyl-CoA <=> 3-Methylglutaconyl-CoA. ATP + 3-Methylcrotonyl-CoA + HCO3- <=> ADP + Orthophosphate + 3-Methylglutaconyl-CoA (R04138, EC 6.4.1.4). Catalysed by 3-methylcrotonyl-CoA carboxylase alpha subunit: 117636707; 3-methylcrotonyl-CoA carboxylase beta subunit: 117637449.
(7) 3-Methylglutaconyl-CoA <=> (S)-3-Hydroxy-3-methylglutaryl-CoA. (S)-3-Hydroxy-3-methylglutaryl-CoA <=> 3-Methylglutaconyl-CoA + H2O (R02085, EC 4.2.1.18). Catalysed by methylglutaconyl-CoA hydratase: 117629385.
(8) (S)-3-Hydroxy-3-methylglutaryl-CoA <=> Acetoacetate. (S)-3-Hydroxy-3-methylglutaryl-CoA <=> Acetyl-CoA + Acetoacetate (R01360, EC 4.1.3.4). Catalysed by hydroxymethylglutaryl-CoA lyase: 117626618, 117635924.

Reaction sequence 19 (genes listed for only part of it)
(1) L-Aspartate <=> 4-Phospho-L-aspartate. ATP + L-Aspartate <=> ADP + 4-Phospho-L-aspartate (R00480, EC 2.7.2.4). Catalysed by aspartate kinase: 117616081; bifunctional aspartokinase / homoserine dehydrogenase 1: 117627645, 117637681.
(2) 4-Phospho-L-aspartate <=> L-Aspartate 4-semialdehyde. L-Aspartate 4-semialdehyde + Orthophosphate + NADP+ <=> 4-Phospho-L-aspartate + NADPH + H+ (R02291, EC 1.2.1.11). Catalysed by aspartate-semialdehyde dehydrogenase: 117616369.
(3) L-Aspartate 4-semialdehyde <=> L-Homoserine. L-Homoserine + NAD+ <=> L-Aspartate 4-semialdehyde + NADH + H+ (R01773, EC 1.1.1.3). Catalysed by bifunctional aspartokinase / homoserine dehydrogenase 1: 117627645, 117637681. Alternatively: L-Homoserine + NADP+ <=> L-Aspartate 4-semialdehyde + NADPH + H+ (R01775, EC 1.1.1.3). Catalysed by bifunctional aspartokinase / homoserine dehydrogenase 1: 117627645, 117637681.
(4) L-Homoserine <=> O-Succinyl-L-homoserine. Reaction R01777.
(5) O-Succinyl-L-homoserine <=> L-Cystathionine. O-Succinyl-L-homoserine + L-Cysteine <=> L-Cystathionine + Succinate (R03260, EC 2.5.1.48). Catalysed by cystathionine gamma-synthase: 117621388.
(6) From the product of step 3: L-Homoserine <=> O-Phospho-L-homoserine. ATP + L-Homoserine <=> ADP + O-Phospho-L-homoserine (R01771, EC 2.7.1.39). Catalysed by homoserine kinase: 117636774, 117637331.
(7) O-Phospho-L-homoserine <=> L-Cystathionine. O-Phospho-L-homoserine + L-Cysteine <=> L-Cystathionine + Orthophosphate (R13363, EC 2.5.1.160). Catalysed by plant cystathionine gamma-synthase: 117621388.
(8) L-Cystathionine <=> L-Homocysteine. L-Cystathionine + H2O <=> L-Homocysteine + Ammonia + Pyruvate (R01286, EC 4.4.1.13). Catalysed by cysteine-S-conjugate beta-lyase: 117634989.
(9) L-Homocysteine <=> L-Methionine. 5-Methyltetrahydropteroyltri-L-glutamate + L-Homocysteine <=> Tetrahydropteroyltri-L-glutamate + L-Methionine (R04405, EC 2.1.1.14). Catalysed by 5-methyltetrahydropteroyltriglutamate--homocysteine methyltransferase: 117631278, 117635711.

Reaction sequence 20
(1) D-Glyceraldehyde 3-phosphate + Pyruvate <=> 1-Deoxy-D-xylulose 5-phosphate. Pyruvate + D-Glyceraldehyde 3-phosphate <=> 1-Deoxy-D-xylulose 5-phosphate + CO2 (R05636, EC 2.2.1.7). Catalysed by 1-deoxy-D-xylulose-5-phosphate synthase: 117615927, 117630148, 117632326.
(2) 1-Deoxy-D-xylulose 5-phosphate <=> 2-C-Methyl-D-erythritol 4-phosphate. 2-C-Methyl-D-erythritol 4-phosphate + NADP+ <=> 1-Deoxy-D-xylulose 5-phosphate + NADPH + H+ (R05688, EC 1.1.1.267). Catalysed by 1-deoxy-D-xylulose-5-phosphate reductoisomerase: 117627880.
(3) 2-C-Methyl-D-erythritol 4-phosphate <=> 4-(Cytidine 5'-diphospho)-2-C-methyl-D-erythritol. 2-C-Methyl-D-erythritol 4-phosphate + CTP <=> 4-(Cytidine 5'-diphospho)-2-C-methyl-D-erythritol + Diphosphate (R05633, EC 2.7.7.60). Catalysed by 2-C-methyl-D-erythritol 4-phosphate cytidylyltransferase: 117635803.
(4) 4-(Cytidine 5'-diphospho)-2-C-methyl-D-erythritol <=> 2-Phospho-4-(cytidine 5'-diphospho)-2-C-methyl-D-erythritol. 4-(Cytidine 5'-diphospho)-2-C-methyl-D-erythritol + ATP <=> 2-Phospho-4-(cytidine 5'-diphospho)-2-C-methyl-D-erythritol + ADP (R05634, EC 2.7.1.148). Catalysed by 4-diphosphocytidyl-2-C-methyl-D-erythritol kinase: 117626769.
(5) 2-Phospho-4-(cytidine 5'-diphospho)-2-C-methyl-D-erythritol <=> 2-C-Methyl-D-erythritol 2,4-cyclodiphosphate. 2-Phospho-4-(cytidine 5'-diphospho)-2-C-methyl-D-erythritol <=> 2-C-Methyl-D-erythritol 2,4-cyclodiphosphate + CMP (R05637, EC 4.6.1.12). Catalysed by 2-C-methyl-D-erythritol 2,4-cyclodiphosphate synthase: 117629348.
(6) 2-C-Methyl-D-erythritol 2,4-cyclodiphosphate <=> 1-Hydroxy-2-methyl-2-butenyl 4-diphosphate. 2-C-Methyl-D-erythritol 2,4-cyclodiphosphate + 2 Reduced ferredoxin <=> 1-Hydroxy-2-methyl-2-butenyl 4-diphosphate + H2O + 2 Oxidized ferredoxin (R08689, EC 1.17.7.1). Catalysed by (E)-4-hydroxy-3-methylbut-2-enyl-diphosphate synthase: 117630861. Alternatively: 1-Hydroxy-2-methyl-2-butenyl 4-diphosphate + H2O + Oxidized flavodoxin <=> 2-C-Methyl-D-erythritol 2,4-cyclodiphosphate + Reduced flavodoxin (R10859, EC 1.17.7.3). Catalysed by (E)-4-hydroxy-3-methylbut-2-enyl-diphosphate synthase: 117630861.
(7) 1-Hydroxy-2-methyl-2-butenyl 4-diphosphate <=> Isopentenyl diphosphate. 1-Hydroxy-2-methyl-2-butenyl 4-diphosphate + 2 Reduced ferredoxin + 2 H+ <=> Isopentenyl diphosphate + 2 Oxidized ferredoxin + H2O (R05884, EC 1.17.7.4). Catalysed by 4-hydroxy-3-methylbut-2-en-1-yl diphosphate reductase: 117636951.
(8) Isopentenyl diphosphate <=> Dimethylallyl diphosphate (R01123, EC 5.3.3.2). Catalysed by isopentenyl-diphosphate Delta-isomerase: 117630970.

Reaction sequence 21
(1) L-Aspartate <=> 4-Phospho-L-aspartate. Reaction R00480 (117616081, 117627645, 117637681), as in step 1 of reaction sequence 19.
(2) 4-Phospho-L-aspartate <=> L-Aspartate 4-semialdehyde. Reaction R02291 (117616369), as in step 2 of reaction sequence 19.
(3) L-Aspartate 4-semialdehyde <=> (2S,4S)-4-Hydroxy-2,3,4,5-tetrahydrodipicolinate. L-Aspartate 4-semialdehyde + Pyruvate <=> (2S,4S)-4-Hydroxy-2,3,4,5-tetrahydrodipicolinate + H2O (R10147, EC 4.3.3.7). Catalysed by 4-hydroxy-tetrahydrodipicolinate synthase: 117619783.
(4) (2S,4S)-4-Hydroxy-2,3,4,5-tetrahydrodipicolinate <=> 2,3,4,5-Tetrahydrodipicolinate. 2,3,4,5-Tetrahydrodipicolinate + NAD+ + H2O <=> (2S,4S)-4-Hydroxy-2,3,4,5-tetrahydrodipicolinate + NADH + H+ (R04198, EC 1.17.1.8). Catalysed by 4-hydroxy-tetrahydrodipicolinate reductase: 117631425, 117634500. Alternatively: 2,3,4,5-Tetrahydrodipicolinate + NADP+ + H2O <=> (2S,4S)-4-Hydroxy-2,3,4,5-tetrahydrodipicolinate + NADPH + H+ (R04199, EC 1.17.1.8). Catalysed by 4-hydroxy-tetrahydrodipicolinate reductase: 117631425, 117634500.
(5) 2,3,4,5-Tetrahydrodipicolinate <=> LL-2,6-Diaminoheptanedioate. LL-2,6-Diaminoheptanedioate + 2-Oxoglutarate <=> 2,3,4,5-Tetrahydrodipicolinate + L-Glutamate + H2O (R07613, EC 2.6.1.83). Catalysed by LL-diaminopimelate aminotransferase: 117615821, 117636404, 117636405.
(6) LL-2,6-Diaminoheptanedioate <=> meso-2,6-Diaminoheptanedioate (R02735, EC 5.1.1.7). Catalysed by diaminopimelate epimerase: 117632491.
(7) meso-2,6-Diaminoheptanedioate <=> L-Lysine. meso-2,6-Diaminoheptanedioate <=> L-Lysine + CO2 (R00451, EC 4.1.1.20). Catalysed by diaminopimelate decarboxylase: 117637792, 117637797.

Reaction sequence 22
(1) ADP <=> dADP. dADP + Thioredoxin disulfide + H2O <=> Thioredoxin + ADP (R02017, EC 1.17.4.1). Catalysed by ribonucleoside-diphosphate reductase subunit M1: 117631781; ribonucleoside-diphosphate reductase subunit M2: 117622736, 117638346.
(2) dADP <=> dATP. ATP + dADP <=> ADP + dATP (R01137, EC 2.7.4.6). Catalysed by nucleoside-diphosphate kinase: 117617311, 117627636.
(3) New starting compound: GDP <=> dGDP. dGDP + Thioredoxin disulfide + H2O <=> GDP + Thioredoxin (R02019, EC 1.17.4.1). Catalysed by ribonucleoside-diphosphate reductase subunit M1: 117631781; ribonucleoside-diphosphate reductase subunit M2: 117622736, 117638346.
(4) dGDP <=> dGTP. ATP + dGDP <=> ADP + dGTP (R01857, EC 2.7.4.6). Catalysed by nucleoside-diphosphate kinase: 117617311, 117627636.
(5) New starting compound: CDP <=> dCDP. dCDP + Thioredoxin disulfide + H2O <=> Thioredoxin + CDP (R02024, EC 1.17.4.1). Catalysed by ribonucleoside-diphosphate reductase subunit M1: 117631781; ribonucleoside-diphosphate reductase subunit M2: 117622736, 117638346.
(6) dCDP <=> dCTP. ATP + dCDP <=> ADP + dCTP (R02326, EC 2.7.4.6). Catalysed by nucleoside-diphosphate kinase: 117617311, 117627636.
(7) New starting compound: UDP <=> dUDP. dUDP + Thioredoxin disulfide + H2O <=> Thioredoxin + UDP (R02018, EC 1.17.4.1). Catalysed by ribonucleoside-diphosphate reductase subunit M1: 117631781; ribonucleoside-diphosphate reductase subunit M2: 117622736, 117638346.
(8) dUDP <=> dUTP. ATP + dUDP <=> ADP + dUTP (R02331, EC 2.7.4.6). Catalysed by nucleoside-diphosphate kinase: 117617311, 117627636.

Reaction sequence 23
(1) Oxaloacetate + Acetyl-CoA <=> Citrate. Citrate + CoA <=> Acetyl-CoA + H2O + Oxaloacetate (R00351, EC 2.3.3.1). Catalysed by citrate synthase: 117617727, 117620686.
(2) Citrate <=> Isocitrate. Citrate <=> cis-Aconitate + H2O (R01325, EC 4.2.1.3). Catalysed by aconitate hydratase: 117620780, 117636143. Then: Isocitrate <=> cis-Aconitate + H2O (R01900, EC 4.2.1.3). Catalysed by aconitate hydratase: 117620780, 117636143. Alternatively: Citrate <=> Isocitrate (R01324, EC 4.2.1.3). Catalysed by aconitate hydratase: 117620780, 117636143.
(3) Isocitrate <=> 2-Oxoglutarate. Isocitrate + NADP+ <=> Oxalosuccinate + NADPH + H+ (R01899, EC 1.1.1.42). Catalysed by isocitrate dehydrogenase: 117621366, 117622886, 117626571. Then: Oxalosuccinate <=> 2-Oxoglutarate + CO2 (R00268, EC 1.1.1.42). Catalysed by isocitrate dehydrogenase: 117621366, 117622886, 117626571. Alternatively: Isocitrate + NADP+ <=> 2-Oxoglutarate + CO2 + NADPH + H+ (R00267, EC 1.1.1.42). Catalysed by isocitrate dehydrogenase: 117621366, 117622886, 117626571. Alternatively: Isocitrate + NAD+ <=> 2-Oxoglutarate + CO2 + NADH + H+ (R00709, EC 1.1.1.41). Catalysed by isocitrate dehydrogenase (NAD+): 117629861, 117634550, 117637977.

Reaction sequence 24
(1) D-Fructose 6-phosphate <=> D-Mannose 6-phosphate. D-Mannose 6-phosphate <=> D-Fructose 6-phosphate (R00772, EC 5.3.1.8). Catalysed by mannose-6-phosphate isomerase: 117615511, 117622057.
(2) D-Mannose 6-phosphate <=> D-Mannose 1-phosphate (R01818, EC 5.4.2.8). Catalysed by phosphomannomutase: 117613172, 117618709, 117636979.
(3) D-Mannose 1-phosphate <=> GDP-mannose. GTP + D-Mannose 1-phosphate <=> Diphosphate + GDP-mannose (R00885, EC 2.7.7.13). Catalysed by mannose-1-phosphate guanylyltransferase: 117617808, 117620962, 117629193.
(4) GDP-mannose <=> GDP-L-galactose (R00889, EC 5.1.3.18). Catalysed by GDP-D-mannose 3', 5'-epimerase: 117613821, 117630761.
(5) GDP-L-galactose <=> beta-L-Galactose 1-phosphate. GDP-L-galactose + D-Mannose 1-phosphate <=> beta-L-Galactose 1-phosphate + GDP-mannose (R07678, EC 2.7.7.69). Catalysed by GDP-L-galactose phosphorylase: 117613627, 117624084, 117624353.
(6) beta-L-Galactose 1-phosphate <=> L-Galactose. beta-L-Galactose 1-phosphate + H2O <=> L-Galactose + Orthophosphate (R07674, EC 3.1.3.93). Catalysed by inositol-phosphate phosphatase / L-galactose 1-phosphate phosphatase: 117624102; inositol-phosphate phosphatase / L-galactose 1-phosphate phosphatase / histidinol-phosphatase: 117637438.
(7) L-Galactose <=> L-Galactono-1,4-lactone. L-Galactose + NAD+ <=> L-Galactono-1,4-lactone + NADH + H+ (R07675, EC 1.1.1.316). Catalysed by L-galactose dehydrogenase: 117637213.
(8) L-Galactono-1,4-lactone <=> Ascorbate. L-Galactono-1,4-lactone + 2 Ferricytochrome c <=> Ascorbate + 2 Ferrocytochrome c + 2 H+ (R00640, EC 1.3.2.3). Catalysed by L-galactono-1,4-lactone dehydrogenase: 117634125.

Reaction sequence 25
(1) Geranylgeranyl diphosphate <=> ent-Copalyl diphosphate (R02068, EC 5.5.1.13). Catalysed by ent-copalyl diphosphate synthase: 117637679.
(2) ent-Copalyl diphosphate <=> ent-Kaurene. ent-Copalyl diphosphate <=> ent-Kaurene + Diphosphate (R05092, EC 4.2.3.19). Catalysed by ent-kaurene synthase: 117625499, 117626735.
(3) ent-Kaurene <=> Kaur-16-en-18-ol. ent-Kaurene + [Reduced NADPH---hemoprotein reductase] + Oxygen <=> Kaur-16-en-18-ol + [Oxidized NADPH---hemoprotein reductase] + H2O (R06291, EC 1.14.14.86). Catalysed by ent-kaurene oxidase: 117616384.
(4) Kaur-16-en-18-ol <=> Kaur-16-en-18-al. Kaur-16-en-18-ol + [Reduced NADPH---hemoprotein reductase] + Oxygen <=> Kaur-16-en-18-al + [Oxidized NADPH---hemoprotein reductase] + 2 H2O (R06292, EC 1.14.14.86). Catalysed by ent-kaurene oxidase: 117616384.
(5) Kaur-16-en-18-al <=> Kaur-16-en-18-oic acid. Kaur-16-en-18-al + [Reduced NADPH---hemoprotein reductase] + Oxygen <=> Kaur-16-en-18-oic acid + [Oxidized NADPH---hemoprotein reductase] + H2O (R06293, EC 1.14.14.86). Catalysed by ent-kaurene oxidase: 117616384.
(6) Kaur-16-en-18-oic acid <=> ent-7alpha-Hydroxykaur-16-en-19-oic acid. Kaur-16-en-18-oic acid + [Reduced NADPH---hemoprotein reductase] + Oxygen <=> ent-7alpha-Hydroxykaur-16-en-19-oic acid + [Oxidized NADPH---hemoprotein reductase] + H2O (R06294, EC 1.14.14.107). Catalysed by ent-kaurenoic acid monooxygenase: 117619068, 117619515, 117619538, 117619561, 117627601, 117628494.
(7) ent-7alpha-Hydroxykaur-16-en-19-oic acid <=> Gibberellin A12 aldehyde. ent-7alpha-Hydroxykaur-16-en-19-oic acid + [Reduced NADPH---hemoprotein reductase] + Oxygen <=> Gibberellin A12 aldehyde + [Oxidized NADPH---hemoprotein reductase] + 2 H2O (R06295, EC 1.14.14.107). Catalysed by ent-kaurenoic acid monooxygenase: 117619068, 117619515, 117619538, 117619561, 117627601, 117628494.
(8) Gibberellin A12 aldehyde <=> Gibberellin A12. Gibberellin A12 aldehyde + [Reduced NADPH---hemoprotein reductase] + Oxygen <=> Gibberellin A12 + [Oxidized NADPH---hemoprotein reductase] + H2O (R06297, EC 1.14.14.107). Catalysed by ent-kaurenoic acid monooxygenase: 117619068, 117619515, 117619538, 117619561, 117627601, 117628494.

Reaction sequence 26
(1) Gibberellin A12 <=> Gibberellin A15 open lactone. Gibberellin A12 + 2-Oxoglutarate + Oxygen <=> Gibberellin A15 open lactone + Succinate + CO2 (R06322, EC 1.14.11.12). Catalysed by gibberellin-44 dioxygenase: 117614565, 117617262, 117619356, 117621266, 117629668.
(2) Gibberellin A15 open lactone <=> Gibberellin A24. Gibberellin A15 open lactone + 2-Oxoglutarate + Oxygen <=> Gibberellin A24 + Succinate + CO2 + H2O (R06323, EC 1.14.11.12). Catalysed by gibberellin-44 dioxygenase: 117614565, 117617262, 117619356, 117621266, 117629668.
(3) Gibberellin A24 <=> Gibberellin A9. Gibberellin A24 <=> Gibberellin A9 + CO2 (R06326, EC 1.14.11.12). Catalysed by gibberellin-44 dioxygenase: 117614565, 117617262, 117619356, 117621266, 117629668.
(4) Gibberellin A9 <=> Gibberellin A4. Gibberellin A9 + 2-Oxoglutarate + Oxygen <=> Gibberellin A4 + Succinate + CO2 (R06336, EC 1.14.11.15). Catalysed by gibberellin 3beta-dioxygenase: 117615146, 117619040, 117619631, 117622372, 117635525.
(5) New starting compound: Gibberellin A53 <=> Gibberellin A44 diacid. Gibberellin A53 + 2-Oxoglutarate + Oxygen <=> Gibberellin A44 diacid + Succinate + CO2 (R05097, EC 1.14.11.12). Catalysed by gibberellin-44 dioxygenase: 117614565, 117617262, 117619356, 117621266, 117629668.
(6) Gibberellin A44 diacid <=> Gibberellin A19. Gibberellin A44 diacid + 2-Oxoglutarate + Oxygen <=> Gibberellin A19 + Succinate + CO2 + H2O (R03806, EC 1.14.11.12). Catalysed by gibberellin-44 dioxygenase: 117614565, 117617262, 117619356, 117621266, 117629668.
(7) Gibberellin A19 <=> Gibberellin A20. Gibberellin A19 + 2 2-Oxoglutarate + 2 Oxygen <=> Gibberellin A20 + 3 CO2 + 2 Succinate + H2O (R03807, EC 1.14.11.12). Catalysed by gibberellin-44 dioxygenase: 117614565, 117617262, 117619356, 117621266, 117629668.
(8) Gibberellin A20 <=> Gibberellin A1. Gibberellin A20 + 2-Oxoglutarate + Oxygen <=> Gibberellin A1 + Succinate + CO2 (R03009, EC 1.14.11.15). Catalysed by gibberellin 3beta-dioxygenase: 117615146, 117619040, 117619631, 117622372, 117635525.

Reaction sequence 27
(1) Phosphoenolpyruvate + D-Erythrose 4-phosphate <=> 2-Dehydro-3-deoxy-D-arabino-heptonate 7-phosphate. Phosphoenolpyruvate + D-Erythrose 4-phosphate + H2O <=> 2-Dehydro-3-deoxy-D-arabino-heptonate 7-phosphate + Orthophosphate (R01826, EC 2.5.1.54). Catalysed by 3-deoxy-7-phosphoheptulonate synthase: 117627278, 117637371.
(2) 2-Dehydro-3-deoxy-D-arabino-heptonate 7-phosphate <=> 3-Dehydroquinate. 2-Dehydro-3-deoxy-D-arabino-heptonate 7-phosphate <=> 3-Dehydroquinate + Orthophosphate (R03083, EC 4.2.3.4). Catalysed by 3-dehydroquinate synthase: 117634876.
(3) 3-Dehydroquinate <=> 3-Dehydroshikimate. 3-Dehydroquinate <=> 3-Dehydroshikimate + H2O (R03084, EC 4.2.1.10). Catalysed by 3-dehydroquinate dehydratase / shikimate dehydrogenase: 117631401, 117632077, 117632842, 117633161, 117633163.
(4) 3-Dehydroshikimate <=> Shikimate. Shikimate + NADP+ <=> 3-Dehydroshikimate + NADPH + H+ (R02413, EC 1.1.1.25). Catalysed by 3-dehydroquinate dehydratase / shikimate dehydrogenase: 117631401, 117632077, 117632842, 117633161, 117633163.
(5) Shikimate <=> Shikimate 3-phosphate. ATP + Shikimate <=> ADP + Shikimate 3-phosphate (R02412, EC 2.7.1.71). Catalysed by shikimate kinase: 117630689.
(6) Shikimate 3-phosphate <=> 5-O-(1-Carboxyvinyl)-3-phosphoshikimate. Phosphoenolpyruvate + Shikimate 3-phosphate <=> Orthophosphate + 5-O-(1-Carboxyvinyl)-3-phosphoshikimate (R03460, EC 2.5.1.19). Catalysed by 3-phosphoshikimate 1-carboxyvinyltransferase: 117617218.
(7) 5-O-(1-Carboxyvinyl)-3-phosphoshikimate <=> Chorismate. 5-O-(1-Carboxyvinyl)-3-phosphoshikimate <=> Chorismate + Orthophosphate (R01714, EC 4.2.3.5). Catalysed by chorismate synthase: 117619518.

Reaction sequence 28
(1) Campesterol <=> 22alpha-Hydroxy-campesterol. Campesterol + Oxygen + [Reduced NADPH---hemoprotein reductase] <=> 22alpha-Hydroxy-campesterol + [Oxidized NADPH---hemoprotein reductase] + H2O (R07445, EC 1.14.14.178). Catalysed by steroid 22S-hydroxylase: 117635807; steroid 22S-hydroxylase: 117621138, 117622631.
(2) 22alpha-Hydroxy-campesterol <=> (22S)-22-Hydroxycampest-4-en-3-one. 22alpha-Hydroxy-campesterol + [Reduced NADPH---hemoprotein reductase] + Oxygen <=> (22S)-22-Hydroxycampest-4-en-3-one + [Oxidized NADPH---hemoprotein reductase] + 2 H2O (R07446, EC 1.14.19.79). Catalysed by 3beta,22alpha-dihydroxysteroid 3-dehydrogenase: 117617356.

The pathway described above: Metabolic pathways - Prunus dulcis (almond)
KEGG pathway pdul01100
